One subsystem of AGORA2 Acinetobacter baumannii AB TG27343, a genome-scale metabolic model of Acinetobacter baumannii AB TG27343, version 2.01: 17 reactions and 24 genes.

- D-Erythrose 4-phosphate + H2O + Phosphoenolpyruvate → 2-Dehydro-3-deoxy-D-arabino-heptonate 7-phosphate + phosphate in the cytosol. 3-deoxy-D-arabino-heptulosonate 7-phosphate synthetase (EC 4.1.2.15), encoded by (B785_RS0110405 or B785_RS0111065) and unknown genes.
- 2-Dehydro-3-deoxy-D-arabino-heptonate 7-phosphate → 3-Dehydroquinate + phosphate in the cytosol. 3-dehydroquinate synthase (EC 4.2.3.4), encoded by B785_RS0112505.
- 3-Dehydroquinate → 3-Dehydroshikimate + H2O in the cytosol. 3-dehydroquinate dehydratase, irreversible (EC 4.2.1.10), encoded by B785_RS0110945 or B785_RS0105800.
- 3-Dehydroshikimate → Protocatechuate + H2O in the cytosol. 3-Dehydroshikimate hydro-lyase (EC 4.2.1.118), encoded by B785_RS0110940.
- 3-Dehydroshikimate + H+ + NADPH ⇌ NADP+ + Shikimate in the cytosol. shikimate dehydrogenase (EC 1.1.1.25), encoded by B785_RS0112910.
- ATP + Shikimate → ADP + H+ + Shikimate 5-phosphate in the cytosol. shikimate kinase (EC 2.7.1.71), encoded by 1221288.3.2387_1.peg.
- Phosphoenolpyruvate + Shikimate 5-phosphate ⇌ 5-O-(1-Carboxyvinyl)-3-phosphoshikimate + phosphate in the cytosol. 3-phosphoshikimate 1-carboxyvinyltransferase (EC 2.5.1.19), encoded by 1221288.3.401_23_6.peg.
- 5-O-(1-Carboxyvinyl)-3-phosphoshikimate → chorismate + phosphate in the cytosol. chorismate synthase (EC 4.2.3.5), encoded by 1221288.3.2015_9.peg.
- chorismate → Prephenate in the cytosol. chorismate mutase (EC 5.4.99.5), encoded by 1221288.3.402_10_13.peg.
- L-Arogenate + Oxaloacetate ⇌ L-aspartate + Prephenate in the cytosol. L-arogenate:2-oxoglutarate aminotransferase (EC 2.6.1.57), encoded by 1221288.3.1088_16.peg or 1221288.3.1121_21.peg or 1221288.3.138_21.peg or 1221288.3.1545_20.peg or 1221288.3.2199_21.peg or 1221288.3.2629_21.peg or 1221288.3.3552_21.peg or 1221288.3.421_21.peg or 1221288.3.799_21.peg or 1221288.3.816_21.peg.
- H+ + Prephenate → CO2 + H2O + keto-phenylpyruvate in the cytosol. prephenate dehydratase (EC 4.2.1.51), encoded by 1221288.3.402_10_13.peg.
- 2-Oxoglutarate + L-phenylalanine ⇌ L-glutamate + keto-phenylpyruvate in the cytosol. Phenylalanine Transaminase (EC 2.6.1.1, 2.6.1.42, 2.6.1.5, 2.6.1.57, 2.6.1.58, 2.6.1.9), encoded by 1221288.3.1088_16.peg or 1221288.3.1121_21.peg or 1221288.3.138_21.peg or 1221288.3.1545_20.peg or 1221288.3.2199_21.peg or 1221288.3.2629_21.peg or 1221288.3.3552_21.peg or 1221288.3.421_21.peg or 1221288.3.799_21.peg or 1221288.3.816_21.peg.
- O2 + keto-phenylpyruvate → 2-Hydroxyphenylacetate + CO2 in the cytosol. Phenylpyruvate:Oxygen Oxidoreductase (Hydroxylating, Decarboxylating) (EC 1.13.11.27), encoded by B785_RS0111330.
- ATP + CoA + phenylacetate → AMP + phenylacetyl-CoA(4-) + Diphosphate in the cytosol. Phenylacetate Coenzyme A Ligase (EC 6.2.1.30), encoded by B785_RS0114850.
- H2O + O2 + phenylacetyl-CoA(4-) → cis-dihydrodiol derivative of phenylacetyl-CoA in the cytosol. predicted multicomponent oxygenase/reductase subunit for phenylacetic acid degradation (EC 1.14.13.149), no gene assigned.
- CoA + cis-dihydrodiol derivative of phenylacetyl-CoA + H2O → Acetyl-CoA + 3-hydroxyadipyl-CoA in the cytosol. Beta-ketoadipyl-CoA thiolase (EC 2.3.1.16), no gene assigned.
- Pyrroloquinoline-quinone + Quinate → 3-Dehydroquinate + Reduced pyrroloquinoline-quinone in the cytosol. Quinate:pyrroloquinoline-quinone 5-oxidoreductase (EC 1.1.99.25), encoded by B785_RS0110930.

Subsystem: Phenylalanine metabolism